One subsystem of ecoli_k12_genome (kshitijtandon/fisabio-gapseq-workshop), a genome-scale metabolic model of an organism or community that the file does not name: 3 reactions and 2 genes.

reaction | equation | compartment | EC | gene rule | PMID
2-methyl-4-amino-5-hydroxymethylpyrimidine-diphosphate:4-methyl-5-(2-phosphoethyl)-thiazole 2-methyl-4-aminopyridine-5-methenyltransferase | 4-Methyl-5--2-phosphoethyl-thiazole + 4-Amino-2-methyl-5-diphosphomethylpyrimidine -> PPi + Thiamine phosphate | cytosol | 2.5.1.3 | NP_418421.1 | -
ATP:thiamin-phosphate phosphotransferase | H+ + ATP + Thiamine phosphate -> TPP + ADP | cytosol | 2.7.4.16 | NP_414951.1 | -
thiamine-phosphate diphosphorylase | H+ + 4-Amino-2-methyl-5-diphosphomethylpyrimidine + 2-(2-Carboxy-4-methylthiazol-5-yl)ethyl phosphate -> PPi + CO2 + Thiamine phosphate | cytosol | 2.5.1.3 | NP_418421.1 | -

Subsystem: thiamine diphosphate biosynthesis II (Bacillus)